A KEGG organism pathway
Organism: Xylella fastidiosa M12 (Prokaryotes > Bacteria > other Gammaproteobacteria > Xylella)
Derived from the reference map by orthology, which does not show that the pathway is active here.

Reaction sequence 1:
(1) Pyruvate => (S)-2-Acetolactate. (S)-2-Acetolactate + CO2 <=> 2 Pyruvate (R00226, EC 2.2.1.6). Catalysed by acetolactate synthase I/II/III large subunit: Xfasm12_1202; acetolactate synthase II small subunit: Xfasm12_1203.
(2) (S)-2-Acetolactate <=> 3-Hydroxy-3-methyl-2-oxobutanoic acid (R05071, EC 1.1.1.86). Catalysed by ketol-acid reductoisomerase: Xfasm12_1201.
(3) 3-Hydroxy-3-methyl-2-oxobutanoic acid => (R)-2,3-Dihydroxy-3-methylbutanoate. (R)-2,3-Dihydroxy-3-methylbutanoate + NADP+ <=> 3-Hydroxy-3-methyl-2-oxobutanoic acid + NADPH + H+ (R04440, EC 1.1.1.86). Catalysed by ketol-acid reductoisomerase: Xfasm12_1201.
* Alternative to steps 2-3: (S)-2-Acetolactate => (R)-2,3-Dihydroxy-3-methylbutanoate. (R)-2,3-Dihydroxy-3-methylbutanoate + NADP+ <=> (S)-2-Acetolactate + NADPH + H+ (R04439, EC 1.1.1.86). Catalysed by ketol-acid reductoisomerase: Xfasm12_1201.
(4) (R)-2,3-Dihydroxy-3-methylbutanoate => 3-Methyl-2-oxobutanoic acid. (R)-2,3-Dihydroxy-3-methylbutanoate <=> 3-Methyl-2-oxobutanoic acid + H2O (R04441, EC 4.2.1.9). Catalysed by dihydroxy-acid dehydratase: Xfasm12_0079.
(5) 3-Methyl-2-oxobutanoic acid <=> L-Valine. L-Valine + 2-Oxoglutarate <=> 3-Methyl-2-oxobutanoic acid + L-Glutamate (R01214, EC 2.6.1.42). Catalysed by branched-chain amino acid aminotransferase: Xfasm12_0975.
(6) New starting compound: 2-Oxobutanoate => (S)-2-Aceto-2-hydroxybutanoate. Pyruvate + 2-Oxobutanoate <=> (S)-2-Aceto-2-hydroxybutanoate + CO2 (R08648, EC 2.2.1.6). Catalysed by acetolactate synthase I/II/III large subunit: Xfasm12_1202; acetolactate synthase II small subunit: Xfasm12_1203.
(7) (S)-2-Aceto-2-hydroxybutanoate <=> (R)-3-Hydroxy-3-methyl-2-oxopentanoate (R05069, EC 1.1.1.86). Catalysed by ketol-acid reductoisomerase: Xfasm12_1201.
(8) (R)-3-Hydroxy-3-methyl-2-oxopentanoate => (R)-2,3-Dihydroxy-3-methylpentanoate. (R)-2,3-Dihydroxy-3-methylpentanoate + NADP+ <=> (R)-3-Hydroxy-3-methyl-2-oxopentanoate + NADPH + H+ (R05068, EC 1.1.1.86). Catalysed by ketol-acid reductoisomerase: Xfasm12_1201.
(9) (R)-2,3-Dihydroxy-3-methylpentanoate => (S)-3-Methyl-2-oxopentanoic acid. (R)-2,3-Dihydroxy-3-methylpentanoate <=> (S)-3-Methyl-2-oxopentanoic acid + H2O (R05070, EC 4.2.1.9). Catalysed by dihydroxy-acid dehydratase: Xfasm12_0079.
(10) (S)-3-Methyl-2-oxopentanoic acid <=> L-Isoleucine. L-Isoleucine + 2-Oxoglutarate <=> (S)-3-Methyl-2-oxopentanoic acid + L-Glutamate (R02199, EC 2.6.1.42). Catalysed by branched-chain amino acid aminotransferase: Xfasm12_0975.

Reaction sequence 2:
(1) Oxaloacetate + Acetyl-CoA => Citrate. Citrate + CoA <=> Acetyl-CoA + H2O + Oxaloacetate (R00351, EC 2.3.3.1). Catalysed by citrate synthase: Xfasm12_0874.
(2) Citrate => Isocitrate. Citrate <=> cis-Aconitate + H2O (R01325, EC 4.2.1.3). Catalysed by aconitate hydratase: Xfasm12_0254; aconitate hydratase 2 / 2-methylisocitrate dehydratase: Xfasm12_0257. Then: Isocitrate <=> cis-Aconitate + H2O (R01900, EC 4.2.1.3). Catalysed by aconitate hydratase: Xfasm12_0254; aconitate hydratase 2 / 2-methylisocitrate dehydratase: Xfasm12_0257. Alternatively: Citrate <=> Isocitrate (R01324, EC 4.2.1.3). Catalysed by aconitate hydratase: Xfasm12_0254; aconitate hydratase 2 / 2-methylisocitrate dehydratase: Xfasm12_0257.
(3) Isocitrate => 2-Oxoglutarate. Isocitrate + NADP+ <=> Oxalosuccinate + NADPH + H+ (R01899, EC 1.1.1.42). Catalysed by isocitrate dehydrogenase: Xfasm12_2249. Then: Oxalosuccinate <=> 2-Oxoglutarate + CO2 (R00268, EC 1.1.1.42). Catalysed by isocitrate dehydrogenase: Xfasm12_2249. Alternatively: Isocitrate + NADP+ <=> 2-Oxoglutarate + CO2 + NADPH + H+ (R00267, EC 1.1.1.42). Catalysed by isocitrate dehydrogenase: Xfasm12_2249. Alternatively: Isocitrate + NAD+ <=> 2-Oxoglutarate + CO2 + NADH + H+ (R00709, EC 1.1.1.41). Catalysed by isocitrate dehydrogenase (NAD+): Xfasm12_2166.

Reaction sequence 3:
(1) L-Glutamate => N-Acetyl-L-glutamate. Acetyl-CoA + L-Glutamate <=> CoA + N-Acetyl-L-glutamate (R00259, EC 2.3.1.1). Catalysed by bifunctional N-acetylglutamate synthase/kinase: Xfasm12_0317.
(2) N-Acetyl-L-glutamate => N-Acetyl-L-glutamate 5-phosphate. ATP + N-Acetyl-L-glutamate <=> ADP + N-Acetyl-L-glutamate 5-phosphate (R02649, EC 2.7.2.8). Catalysed by bifunctional N-acetylglutamate synthase/kinase: Xfasm12_0317.
(3) N-Acetyl-L-glutamate 5-phosphate => N-Acetyl-L-glutamate 5-semialdehyde. N-Acetyl-L-glutamate 5-semialdehyde + Orthophosphate + NADP+ <=> N-Acetyl-L-glutamate 5-phosphate + NADPH + H+ (R03443, EC 1.2.1.38). Catalysed by N-acetyl-gamma-glutamyl-phosphate reductase: Xfasm12_0318.
(4) N-Acetyl-L-glutamate 5-semialdehyde => N-Acetylornithine. N-Acetylornithine + 2-Oxoglutarate <=> N-Acetyl-L-glutamate 5-semialdehyde + L-Glutamate (R02283, EC 2.6.1.11). Catalysed by acetylornithine/N-succinyldiaminopimelate aminotransferase: Xfasm12_0774.
(5) N-Acetylornithine => L-Ornithine. N-Acetylornithine + H2O <=> Acetate + L-Ornithine (R00669, EC 3.5.1.16). Catalysed by acetylornithine deacetylase: Xfasm12_0316.

Reaction sequence 4:
(1) 3-Methyl-2-oxobutanoic acid + Acetyl-CoA => alpha-Isopropylmalate. alpha-Isopropylmalate + CoA <=> Acetyl-CoA + 3-Methyl-2-oxobutanoic acid + H2O (R01213, EC 2.3.3.13). Catalysed by 2-isopropylmalate synthase: Xfasm12_1205.
(2) alpha-Isopropylmalate => (2R,3S)-3-Isopropylmalate. alpha-Isopropylmalate <=> 2-Isopropylmaleate + H2O (R03968, EC 4.2.1.33). Catalysed by 3-isopropylmalate/(R)-2-methylmalate dehydratase large subunit: Xfasm12_1542; 3-isopropylmalate/(R)-2-methylmalate dehydratase small subunit: Xfasm12_1541. Then: (2R,3S)-3-Isopropylmalate <=> 2-Isopropylmaleate + H2O (R04001, EC 4.2.1.33). Catalysed by 3-isopropylmalate/(R)-2-methylmalate dehydratase large subunit: Xfasm12_1542; 3-isopropylmalate/(R)-2-methylmalate dehydratase small subunit: Xfasm12_1541.
(3) (2R,3S)-3-Isopropylmalate => 4-Methyl-2-oxopentanoate. (2R,3S)-3-Isopropylmalate + NAD+ <=> (2S)-2-Isopropyl-3-oxosuccinate + NADH + H+ (R04426, EC 1.1.1.85). Catalysed by 3-isopropylmalate dehydrogenase: Xfasm12_1539. Then: 4-Methyl-2-oxopentanoate + CO2 <=> (2S)-2-Isopropyl-3-oxosuccinate (R01652). Non-enzymatic.

Reaction sequence 5 (genes listed for only part of it):
(1) Pyruvate => (R)-2-Methylmalate. Reaction R07399. No gene is listed for this step.
(2) (R)-2-Methylmalate => 2-Methylmaleate. (R)-2-Methylmalate <=> 2-Methylmaleate + H2O (R03896, EC 4.2.1.35). Catalysed by 3-isopropylmalate/(R)-2-methylmalate dehydratase large subunit: Xfasm12_1542; 3-isopropylmalate/(R)-2-methylmalate dehydratase small subunit: Xfasm12_1541.
(3) 2-Methylmaleate => D-erythro-3-Methylmalate. 2-Methylmaleate + H2O <=> D-erythro-3-Methylmalate (R03898, EC 4.2.1.35). Catalysed by 3-isopropylmalate/(R)-2-methylmalate dehydratase large subunit: Xfasm12_1542; 3-isopropylmalate/(R)-2-methylmalate dehydratase small subunit: Xfasm12_1541.
(4) D-erythro-3-Methylmalate => 2-Oxobutanoate. 2-Oxobutanoate + CO2 + NADH + H+ <=> D-erythro-3-Methylmalate + NAD+ (R00994, EC 1.1.1.85). Catalysed by 3-isopropylmalate dehydrogenase: Xfasm12_1539.

Further reactions:
* 4-Phospho-L-aspartate => L-Aspartate 4-semialdehyde. L-Aspartate 4-semialdehyde + Orthophosphate + NADP+ <=> 4-Phospho-L-aspartate + NADPH + H+ (R02291, EC 1.2.1.11). Catalysed by aspartate-semialdehyde dehydrogenase: Xfasm12_0724.
* 2-Oxoglutarate <=> L-Glutamate. L-Alanine + 2-Oxoglutarate <=> Pyruvate + L-Glutamate (R00258, EC 2.6.1.2). Catalysed by alanine-synthesizing transaminase: Xfasm12_1565.
* 2-Oxoglutarate => Succinyl-CoA. 2-Oxoglutarate + CoA + NAD+ <=> Succinyl-CoA + CO2 + NADH + H+ (R08549, EC 1.2.1.105). Catalysed by 2-oxoglutarate dehydrogenase E1 component: Xfasm12_0889; dihydrolipoyl dehydrogenase: Xfasm12_0886, Xfasm12_1981; 2-oxoglutarate dehydrogenase E2 component (dihydrolipoamide succinyltransferase): Xfasm12_0888.
* 2-Oxoadipate => Glutaryl-CoA. 2-Oxoadipate + CoA + NAD+ <=> Glutaryl-CoA + CO2 + NADH + H+ (R01933, EC 1.2.1.-). Catalysed by dihydrolipoyl dehydrogenase: Xfasm12_0886, Xfasm12_1981; 2-oxoglutarate dehydrogenase E2 component (dihydrolipoamide succinyltransferase): Xfasm12_0888.
* Pyruvate => Acetyl-CoA. Pyruvate + CoA + NAD+ <=> Acetyl-CoA + CO2 + NADH + H+ (R00209, EC 1.2.1.104). Catalysed by pyruvate dehydrogenase E1 component: Xfasm12_1647; dihydrolipoyl dehydrogenase: Xfasm12_0886, Xfasm12_1981; pyruvate dehydrogenase E2 component (dihydrolipoyllysine-residue acetyltransferase): Xfasm12_1980.
* 3-Methyl-2-oxobutanoic acid => 2-Methylpropanoyl-CoA. 3-Methyl-2-oxobutanoic acid + CoA + NAD+ <=> 2-Methylpropanoyl-CoA + CO2 + NADH + H+ (R01210, EC 1.2.1.25). Catalysed by dihydrolipoyl dehydrogenase: Xfasm12_0886, Xfasm12_1981.
* 2-Oxobutanoate <=> (S)-2-Aminobutanoate. (S)-2-Aminobutanoate + 2-Oxoglutarate <=> 2-Oxobutanoate + L-Glutamate (R10991, EC 2.6.1.42). Catalysed by branched-chain amino acid aminotransferase: Xfasm12_0975.
* (S)-3-Methyl-2-oxopentanoic acid => (S)-2-Methylbutanoyl-CoA. (S)-3-Methyl-2-oxopentanoic acid + CoA + NAD+ <=> (S)-2-Methylbutanoyl-CoA + CO2 + NADH + H+ (R03171, EC 1.2.1.25). Catalysed by dihydrolipoyl dehydrogenase: Xfasm12_0886, Xfasm12_1981.
* alpha-Isopropylmalate => (2R,3S)-3-Isopropylmalate. (2R,3S)-3-Isopropylmalate <=> alpha-Isopropylmalate (R10170, EC 4.2.1.33). Catalysed by 3-isopropylmalate/(R)-2-methylmalate dehydratase large subunit: Xfasm12_1542; 3-isopropylmalate/(R)-2-methylmalate dehydratase small subunit: Xfasm12_1541.
* (2R,3S)-3-Isopropylmalate => 4-Methyl-2-oxopentanoate. (2R,3S)-3-Isopropylmalate + NAD+ <=> 4-Methyl-2-oxopentanoate + CO2 + NADH + H+ (R10052, EC 1.1.1.85). Catalysed by 3-isopropylmalate dehydrogenase: Xfasm12_1539.
* 4-Methyl-2-oxopentanoate <=> L-Leucine. L-Leucine + 2-Oxoglutarate <=> 4-Methyl-2-oxopentanoate + L-Glutamate (R01090, EC 2.6.1.42). Catalysed by branched-chain amino acid aminotransferase: Xfasm12_0975.
* 4-Methyl-2-oxopentanoate => 3-Methylbutanoyl-CoA. 4-Methyl-2-oxopentanoate + CoA + NAD+ <=> 3-Methylbutanoyl-CoA + CO2 + NADH + H+ (R01651, EC 1.2.1.25). Catalysed by dihydrolipoyl dehydrogenase: Xfasm12_0886, Xfasm12_1981.
* 2-(2'-Methylthio)ethylmalic acid <=> 3-(2'-Methylthio)ethylmalic acid (R08620, EC 4.2.1.170). Catalysed by 3-isopropylmalate/(R)-2-methylmalate dehydratase large subunit: Xfasm12_1542.
* Links 2-Oxo-5-methylthiopentanoic acid and Homomethionine. 2-Oxo-5-methylthiopentanoic acid + L-Amino acid <=> Homomethionine + 2-Oxo acid (R08622, EC 2.6.1.-). Catalysed by branched-chain amino acid aminotransferase: Xfasm12_0975.
* 2-(3'-Methylthio)propylmalic acid <=> 3-(3'-Methylthio)propylmalic acid (R08624, EC 4.2.1.170). Catalysed by 3-isopropylmalate/(R)-2-methylmalate dehydratase large subunit: Xfasm12_1542.
* Links 2-Oxo-6-methylthiohexanoic acid and Dihomomethionine. 2-Oxo-6-methylthiohexanoic acid + L-Amino acid <=> Dihomomethionine + 2-Oxo acid (R08626, EC 2.6.1.-). Catalysed by branched-chain amino acid aminotransferase: Xfasm12_0975.
* 2-(4'-Methylthio)butylmalic acid <=> 3-(4'-Methylthio)butylmalic acid (R08628, EC 4.2.1.170). Catalysed by 3-isopropylmalate/(R)-2-methylmalate dehydratase large subunit: Xfasm12_1542.
* 2-(5'-Methylthio)pentylmalic acid <=> 3-(5'-Methylthio)pentylmalic acid (R08634, EC 4.2.1.170). Catalysed by 3-isopropylmalate/(R)-2-methylmalate dehydratase large subunit: Xfasm12_1542.
* 2-(6'-Methylthio)hexylmalic acid <=> 3-(6'-Methylthio)hexylmalic acid (R08641, EC 4.2.1.170). Catalysed by 3-isopropylmalate/(R)-2-methylmalate dehydratase large subunit: Xfasm12_1542.
* 2-(7'-Methylthio)heptylmalic acid <=> 3-(7'-Methylthio)heptylmalic acid (R08645, EC 4.2.1.170). Catalysed by 3-isopropylmalate/(R)-2-methylmalate dehydratase large subunit: Xfasm12_1542.

Name of this pathway: 2-Oxocarboxylic acid metabolism - Xylella fastidiosa M12
KEGG pathway xfm01210
Class: Pathway map

Modules complete in this genome:
* Valine/isoleucine biosynthesis, pyruvate => valine / 2-oxobutanoate => isoleucine (M00019)
* Ornithine biosynthesis, glutamate => ornithine (M00028)
* Citrate cycle, first carbon oxidation, oxaloacetate => 2-oxoglutarate (M00010)
* Citrate cycle, second carbon oxidation, 2-oxoglutarate => oxaloacetate (M00011)
* Leucine biosynthesis, 2-oxoisovalerate => 2-oxoisocaproate (M00432)
* Pyruvate oxidation, pyruvate => acetyl-CoA (M00307)
